AGORA 1.03 Rudanella lutea DSM 19387: Purine catabolism
Organism: Rudanella lutea DSM 19387
7 reactions and 13 genes.

reaction | equation | compartment | EC | gene rule | PMID
5AIZCDC: 5aizc decarboxylase | 5-amino-1-(5-phospho-D-ribosyl)imidazole-4-carboxylate + H+ => 5-amino-1-(5-phospho-D-ribosyl)imidazole + CO2 | cytosol | - | (g.29244.CDS.3369 and g.29244.CDS.3104) or g.29244.CDS.3104 or g.29244.CDS.3369 | -
ADNUC: adenosine hydrolase | Adenosine + H2O => Adenine + D-ribose | cytosol | 3.2.2.1, 3.2.2.7, 3.2.2.8 | g.29244.CDS.752 or g.29244.CDS.2525 | -
GUAD: Guanine Deaminase | Guanine + H2O + H+ => Ammonium + Xanthine | cytosol | 3.5.4.3 | g.29244.CDS.4780 | -
XPPTr: Xanthine phosphoribosyltransferase, reversible | Diphosphate + Xanthosine 5-phosphate <=> 5-Phospho-alpha-D-ribose 1-diphosphate + Xanthine | cytosol | - | g.29244.CDS.3554 | -
r0502: Xanthine:NAD+ Oxidoreductase | H2O + NAD+ + Xanthine => H+ + NADH + Urate | cytosol | - | g.29244.CDS.4576 or g.29244.CDS.1650 or (g.29244.CDS.4422 and unknown genes | -
NTD11: 5-Nucleotidase (IMP) | H2O + IMP => Inosine + phosphate | cytosol | 3.1.3.5, 3.1.3.99 | g.29244.CDS.2887 or g.29244.CDS.3957 or g.29244.CDS.2564 | -
URDGLYAH: Ureidoglycine aminohydrolase | H2O + Ureidoglycine <=> Ammonium + (-)-Ureidoglycolate | cytosol | - | g.29244.CDS.387 | -